EMBL GEMs Prevotella brevis ATCC 19188: Tyrosine, Tryptophan, and Phenylalanine Metabolism
Organism: Prevotella brevis ATCC 19188
23 reactions and 26 genes.
The model file names no subsystems; reactions are grouped by the subsystem or pathway that their identifiers have in BiGG, VMH, KEGG or MetaCyc, so a group may be only a fragment of its pathway.

1. 3-deoxy-D-arabino-heptulosonate 7-phosphate synthetase (DDPA), EC 2.5.1.54
   D-Erythrose 4-phosphate + H2O + Phosphoenolpyruvate → 2-Dehydro-3-deoxy-D-arabino-heptonate 7-phosphate + Phosphate  (cytosol)
   Genes: WP_027449426.1

2. 3-dehydroquinate synthase (DHQS), EC 4.2.3.4
   2-Dehydro-3-deoxy-D-arabino-heptonate 7-phosphate → 3-Dehydroquinate + Phosphate  (cytosol)
   Genes: WP_027454771.1 or WP_027455754.1

3. 3-dehydroquinate dehydratase, irreversible (DHQTi), EC 4.2.1.10
   3-Dehydroquinate → 3-Dehydroshikimate + H2O  (cytosol)
   Genes: WP_027456015.1

4. Shikimate dehydrogenase (SHK3Dr), EC 1.1.1.282
   3-Dehydroshikimate + H+ + NADPH ⇌ NADP+ + Shikimate  (cytosol)
   Genes: WP_027449758.1

5. Shikimate kinase (SHKK), EC 2.7.1.71
   ATP + Shikimate → ADP + H+ + Shikimate 5-phosphate  (cytosol)
   Genes: WP_027454771.1

6. 3-phosphoshikimate 1-carboxyvinyltransferase (PSCVT), EC 2.5.1.19
   Phosphoenolpyruvate + Shikimate 5-phosphate ⇌ 5-O-(1-Carboxyvinyl)-3-phosphoshikimate + Phosphate  (cytosol)
   Genes: WP_027455310.1

7. Chorismate synthase (CHORS), EC 4.2.3.5
   5-O-(1-Carboxyvinyl)-3-phosphoshikimate → Chorismate + Phosphate  (cytosol)
   Genes: WP_027456064.1

8. Anthranilate synthase (ANS), EC 4.1.3.27
   Chorismate + L-Glutamine → Anthranilate + L-Glutamate + H+ + Pyruvate  (cytosol)
   Genes: WP_027449441.1 or WP_027454740.1 or WP_027456059.1 or (WP_027449441.1 and WP_027456059.1)

9. Anthranilate phosphoribosyltransferase (ANPRT), EC 2.4.2.18
   Anthranilate + 5-Phospho-alpha-D-ribose 1-diphosphate → Diphosphate + N-(5-Phospho-D-ribosyl)anthranilate  (cytosol)
   Genes: WP_027449441.1 or WP_027449442.1 or WP_027456059.1

10. Phosphoribosylanthranilate isomerase (irreversible) (PRAIi), EC 5.3.1.24
   N-(5-Phospho-D-ribosyl)anthranilate → 1-(2-Carboxyphenylamino)-1-deoxy-D-ribulose 5-phosphate  (cytosol)
   Genes: WP_027455514.1 or WP_081778497.1

11. Indole-3-glycerol-phosphate synthase (IGPS), EC 4.1.1.48
   1-(2-Carboxyphenylamino)-1-deoxy-D-ribulose 5-phosphate + H+ → C'-(3-Indolyl)-glycerol 3-phosphate + CO2 + H2O  (cytosol)
   Genes: WP_027455514.1 or WP_027456060.1

12. Tryptophan synthase (indoleglycerol phosphate) (TRPS1), EC 4.2.1.20
   C'-(3-Indolyl)-glycerol 3-phosphate + L-Serine → Glyceraldehyde 3-phosphate + H2O + L-Tryptophan  (cytosol)
   Genes: WP_027449445.1 or (WP_027449445.1 and WP_027455819.1) or (WP_027449445.1 and WP_027456058.1)

13. Tryptophan synthase (indoleglycerol phosphate) (TRPS3), EC 4.2.1.20
   C'-(3-Indolyl)-glycerol 3-phosphate → Glyceraldehyde 3-phosphate + Indole  (cytosol)
   Genes: WP_027449445.1

14. Tryptophan synthase (indole) (TRPS2), EC 4.2.1.20
   Indole + L-Serine → H2O + L-Tryptophan  (cytosol)
   Genes: WP_027455819.1 or WP_027456058.1

15. Phenylalanine transaminase (PHETA1), EC 2.6.1.9
   2-Oxoglutarate + L-Phenylalanine ⇌ L-Glutamate + Phenylpyruvate  (cytosol)
   Genes: WP_027454746.1 or WP_027454975.1 or WP_081778502.1

16. Tyrosine transaminase (TYRTA), EC 2.6.1.1, 2.6.1.5, 2.6.1.57
   2-Oxoglutarate + L-Tyrosine ⇌ 3-(4-Hydroxyphenyl)pyruvate + L-Glutamate  (cytosol)
   Genes: WP_027454746.1 or WP_027454975.1 or WP_081778502.1

17. Indolepyruvate ferredoxin oxidoreductase (hydroxyphenylpyvurate) (IOR3b)
   3-(4-Hydroxyphenyl)pyruvate + CoA + Ferredoxin (oxidized form 4:2) ⇌ CO2 + H+ + 4 Hydroxyphenylacetyl CoA C29H42N7O18P3S + Ferredoxin (reduced form 4:2)  (cytosol)
   Genes: WP_027449495.1 and WP_027449497.1 and WP_027454794.1 and WP_081778336.1

18. Indolepyruvate ferredoxin oxidoreductase (phenylpyvurate) (IOR2b)
   CoA + Phenylpyruvate + Ferredoxin (oxidized form 4:2) ⇌ CO2 + H+ + Phenylacetyl-CoA + Ferredoxin (reduced form 4:2)  (cytosol)
   Genes: WP_027449495.1 and WP_027449497.1 and WP_027454794.1 and WP_081778336.1

19. Indolepyruvate ferredoxin oxidoreductase (IORb)
   CoA + Indolepyruvate + Ferredoxin (oxidized form 4:2) ⇌ CO2 + H+ + Ferredoxin (reduced form 4:2) + S-2-(indol-3-yl)acetyl-CoA  (cytosol)
   Genes: WP_027449495.1 and WP_027449497.1 and WP_027454794.1 and WP_081778336.1

20. Chorismate mutase (CHORM), EC 5.4.99.5
   Chorismate → Prephenate  (cytosol)
   Genes: WP_027449425.1 or WP_027449426.1 or WP_027456100.1

21. Prephenate dehydrogenase (PPND), EC 1.3.1.12
   NAD+ + Prephenate → 3-(4-Hydroxyphenyl)pyruvate + CO2 + NADH  (cytosol)
   Genes: WP_027449425.1

22. Prephenate dehydratase (PPNDH), EC 4.2.1.91
   H+ + Prephenate → CO2 + H2O + Phenylpyruvate  (cytosol)
   Genes: WP_027456100.1

23. Indole 3 pyruvate decarboxylase (INDPYRD), EC 4.1.1.74
   H+ + Indolepyruvate ⇌ CO2 + Indole 3 acetaldehyde  (cytosol)

Genes: WP_027449441.1, WP_027449442.1, WP_027456059.1, WP_027454740.1, WP_027449425.1, WP_027449426.1, WP_027456100.1, WP_027456064.1, WP_027454771.1, WP_027455754.1, WP_027456015.1, WP_027455514.1, WP_027456060.1, WP_027449495.1, WP_027449497.1, WP_027454794.1, WP_081778336.1, WP_027454746.1, WP_027454975.1, WP_081778502.1, WP_081778497.1, WP_027455310.1, WP_027449758.1, WP_027449445.1, WP_027455819.1, WP_027456058.1